One subsystem of gapfilled_cpd00220_c0 (C-CoMP-STC/GEM-mit1002), a genome-scale metabolic model of an organism or community that the file does not name: 12 reactions and 10 genes.
The model file names no subsystems; reactions are grouped by the subsystem or pathway that their identifiers have in BiGG, VMH, KEGG or MetaCyc, so a group may be only a fragment of its pathway.

- H2O + N-Succinyl-L-2,6-diaminopimelate <-> Succinate + LL-2,6-Diaminopimelate in the cytosol. N-Succinyl-LL-2,6-diaminoheptanedioate amidohydrolase (EC 3.5.1.18), encoded by 1482 or 2663.
- LL-2,6-Diaminopimelate <-> meso-2,6-Diaminopimelate in the cytosol. LL-2,6-Diaminoheptanedioate 2-epimerase (EC 5.1.1.7), encoded by 153.
- ATP + meso-2,6-Diaminopimelate + UDP-N-acetylmuramoyl-L-alanyl-D-glutamate -> ADP + Phosphate + H+ + UDP-N-acetylmuramoyl-L-alanyl-D-gamma-glutamyl-meso-2-6-diaminopimelate in the cytosol. UDP-N-acetylmuramoyl-L-alanyl-D-glutamate:(L)-meso-2,6-diaminoheptanedioate gamma-ligase (ADP-forming) (EC 6.3.2.13), encoded by 2927.
- ATP + Ala-Ala + UDP-N-acetylmuramoyl-L-alanyl-D-gamma-glutamyl-meso-2-6-diaminopimelate -> ADP + Phosphate + H+ + UDP-N-acetylmuramoyl-L-alanyl-D-glutamyl-6-carboxy-L-lysyl-D-alanyl- D-alanine in the cytosol. UDP-N-acetylmuramoyl-L-alanyl-D-glutamyl-meso-2,6-diaminoheptanedioate:D-alanyl-D-alanine ligase(ADP-forming) (EC 6.3.2.10, 6.3.2.15), encoded by 2926.
- H+ + meso-2,6-Diaminopimelate -> CO2 + L-Lysine in the cytosol. meso-2,6-diaminoheptanedioate carboxy-lyase (L-lysine-forming) (EC 4.1.1.20), encoded by 154.
- Pyruvate + L-Aspartate4-semialdehyde <-> H2O + H+ + (2S,4S)-4-Hydroxy-2,3,4,5-tetrahydrodipicolinate in the cytosol. L-aspartate-4-semialdehyde hydro-lyase [adding pyruvate and cyclizing; (2S,4S)-4-hydroxy-2,3,4,5-tetrahydrodipicolinate-forming] (EC 4.3.3.7), encoded by 165 or 2122.
- H2O + NADP + tetrahydrodipicolinate <-> NADPH + H+ + (2S,4S)-4-Hydroxy-2,3,4,5-tetrahydrodipicolinate in the cytosol. 2,3,4,5-tetrahydrodipicolinate:NADP+ 4-oxidoreductase, encoded by 1412.
- H2O + NAD + tetrahydrodipicolinate <-> NADH + H+ + (2S,4S)-4-Hydroxy-2,3,4,5-tetrahydrodipicolinate in the cytosol. 2,3,4,5-tetrahydrodipicolinate:NAD+ 4-oxidoreductase (EC 1.17.1.8), encoded by 1412.
- L-2-Amino-6-oxopimelate -> H2O + H+ + tetrahydrodipicolinate in the cytosol. rxn03012 (EC 3.5.99.-), no gene assigned.
- H2O + Succinyl-CoA + tetrahydrodipicolinate -> CoA + N-Succinyl-L-2-amino-6-oxopimelate in the cytosol. Succinyl-CoA:2,3,4,5-tetrahydropyridine-2,6-dicarboxylate N-succinyltransferase (EC 2.3.1.117), encoded by 975.
- NADP + tetrahydrodipicolinate <-> NADPH + H+ + Dihydrodipicolinate in the cytosol. 2,3,4,5-Tetrahydrodipicolinate:NADP+ oxidoreductase (EC 1.3.1.26), encoded by 1412.
- 2-Oxoglutarate + L-2-Aminoadipate <-> L-Glutamate + 2-Oxoadipate in the cytosol. L-2-Aminoadipate:2-oxoglutarate aminotransferase (EC 2.6.1.39), no gene assigned.

Genes: 153, 2927, 154, 2926, 975, 1412, 1482, 2663, 165, 2122

Subsystem: Lysine biosynthesis